One subsystem of iAalg (maureencarey/paradigm), a genome-scale metabolic model of an organism or community that the file does not name: 6 reactions.
The model file names no subsystems; reactions are grouped by the subsystem or pathway that their identifiers have in BiGG, VMH, KEGG or MetaCyc, so a group may be only a fragment of its pathway.

reaction | equation | compartment | EC | gene rule | PMID
Acetyl-CoA synthetase | Acetate + ATP + CoA -> Acetyl-CoA + AMP + Diphosphate | cytoplasm | 6.2.1.1 | - | -
Acetyl-CoA carboxylase | Acetyl-CoA + ATP + Bicarbonate -> ADP + Malonyl CoA + Phosphate | cytoplasm | 6.4.1.2 | - | -
Sodium transport out via ABC system | ATP [cytoplasm] + H2O [cytoplasm] + Sodium [cytoplasm] -> ADP [cytoplasm] + H+ [cytoplasm] + Sodium [extracellular] + Phosphate [cytoplasm] | several | 3.6.3.7, 3.6.3.15 | - | -
L LACD | 2 Ferricytochrome c C42H52FeN8O6S2 + L-Lactate -> 2 Ferrocytochrome c + Pyruvate | cytoplasm | - | - | -
Alcohol dehydrogenase (ethanol, NADP), chloroplast | Acetaldehyde + H+ + NADPH -> Ethanol + NADP+ | cytoplasm | 1.1.1.184, 1.1.1.1, 1.1.1.2, 1.1.1.21, 1.1.1.71 | - | -
Acetaldehyde dehydrogenase (acetylating) | Acetaldehyde + CoA + NAD+ -> Acetyl-CoA + H+ + NADH | cytoplasm | 1.2.1.10 | - | -

Subsystem: Pyruvate metabolism